One subsystem of EMBL GEMs Olsenella profusa F0195, a genome-scale metabolic model of Olsenella profusa F0195: 4 reactions and 3 genes.
The model file names no subsystems; reactions are grouped by the subsystem or pathway that their identifiers have in BiGG, VMH, KEGG or MetaCyc, so a group may be only a fragment of its pathway.

1. DCMP deaminase, EC 3.5.4.12
   DCMP + H+ + H2O ⇌ DUMP + Ammonium  (cytosol)
   Genes: WP_021726997.1

2. Pyrimidine-nucleoside phosphorylase (cytosine), EC 2.4.2.2
   Cytosine + Alpha-D-Ribose 1-phosphate → Cytidine + Phosphate  (cytosol)
   Genes: WP_084620988.1

3. ITP:cytidine 5'-phosphotransferase, EC 2.7.1.48
   Cytidine + ITP → CMP + H+ + IDP  (cytosol)
   Genes: WP_021725846.1

4. Uridine kinase (ITP:Uridine), EC 2.7.1.48
   ITP + Uridine → H+ + IDP + UMP  (cytosol)
   Genes: WP_021725846.1

Genes: WP_021726997.1, WP_021725846.1, WP_084620988.1

Subsystem: Pyrimidine metabolism